Latilactobacillus_curvatus_ELA214388_testmultiplegenomes (TheMEMOLab/SalmonMicrobialGenomeAtlas_SMGA): D-Glutamine and D-glutamate metabolism
Organism: Latilactobacillus curvatus
3 reactions and 3 genes.
The model file names no subsystems; reactions are grouped by the subsystem or pathway that their identifiers have in BiGG, VMH, KEGG or MetaCyc, so a group may be only a fragment of its pathway.

reaction | equation | compartment | EC | gene rule | PMID
glutamate racemase | L-Glutamate <-> D-Glutamate | cytosol | 5.1.1.3 | Latilactobacillus_curvatus_ELA214388__testmultiplegenomes.RAST.CDS.1302 | -
UDP N acetylmuramoyl L alanine D glutamate ligaseADP forming | ATP + D-Glutamate + UDP-N-acetylmuramoyl-L-alanine -> ADP + Phosphate + H+ + UDP-N-acetylmuramoyl-L-alanyl-D-glutamate | cytosol | 6.3.2.9 | Latilactobacillus_curvatus_ELA214388__testmultiplegenomes.RAST.CDS.896 | -
UDP N acetylmuramate L alanine ligase ADP forming | ATP + L-Alanine + UDP-N-acetylmuramate -> ADP + Phosphate + H+ + UDP-N-acetylmuramoyl-L-alanine | cytosol | 6.3.2.8 | Latilactobacillus_curvatus_ELA214388__testmultiplegenomes.RAST.CDS.1022 | -